Stanieria-Cyanosphaera (paromita98/RECONSTRUCTION-OF-GENOME-SCALE-METABOLIC-MODEL): putrescine degradation I
Organism: Stanieria cyanosphaera
5 reactions and 2 genes.

reaction | equation | compartment | EC | gene rule | PMID
3-aminopropanal:NAD+ oxidoreductase | 2 H+ + NADH + beta-Alanine <=> H2O + NAD + 3-Aminopropanal | cytosol | 1.2.1.3, 1.1.1.70 | NC_019748_1_2866264_2867790 | -
putrescine:2-oxoglutarate aminotransferase | 2-Oxoglutarate + Putrescine => L-Glutamate + 4-Aminobutanal | cytosol | 2.6.1.82 | NC_019748_1_2793943_2795184 | -
4-aminobutanal:NAD+ 1-oxidoreductase | H2O + NAD + 4-Aminobutanal => 2 H+ + NADH + GABA | cytosol | 1.2.1.3, 1.1.1.70 | NC_019748_1_2866264_2867790 | -
rxn05118 | 4-Aminobutanal <=> H2O + 1-Pyrroline | cytosol | 2.6.1.82 | NC_019748_1_2793943_2795184 | -
1-pyrroline dehydrogenase | 2 H2O + NAD + 1-Pyrroline => 2 H+ + NADH + GABA | cytosol | 1.2.1.19, 1.5.1.35 | - | -

Genes: NC_019748_1_2866264_2867790, NC_019748_1_2793943_2795184